Caprolactam degradation - Rhodothermus marinus SG0.5JP17-172
KEGG pathway rmg00930
Organism: Rhodothermus marinus SG0.5JP17-172 (Prokaryotes > Bacteria > Rhodothermota > Rhodothermus)
Projected from a reference pathway through KEGG orthologs, so not all of it need apply to this organism.
Class: Metabolism > Xenobiotics biodegradation and metabolism

Reactions
* 5-Carboxy-2-pentenoyl-CoA => (3S)-3-Hydroxyadipyl-CoA. 5-Carboxy-2-pentenoyl-CoA + H2O <=> (3S)-3-Hydroxyadipyl-CoA (R06942, EC 4.2.1.17). Catalysed by 3-hydroxyacyl-CoA dehydrogenase / enoyl-CoA hydratase / 3-hydroxybutyryl-CoA epimerase: Rhom172_1527.
* (3S)-3-Hydroxyadipyl-CoA => 3-Oxoadipyl-CoA. (3S)-3-Hydroxyadipyl-CoA + NAD+ <=> 3-Oxoadipyl-CoA + NADH + H+ (R06941, EC 1.1.1.35). Catalysed by 3-hydroxyacyl-CoA dehydrogenase / enoyl-CoA hydratase / 3-hydroxybutyryl-CoA epimerase: Rhom172_1527.
